S14_minglc_871_04-11-2021 (andreas-wagner-uzh/community-assembly-2022): Folate biosynthesis
Organism: an organism or community that the file does not name
4 reactions.
The model file names no subsystems; reactions are grouped by the subsystem or pathway that their identifiers have in BiGG, VMH, KEGG or MetaCyc, so a group may be only a fragment of its pathway.

1. NADH:6,7-dihydropteridine oxidoreductase (R01793)
   NADH + H+ + Dihydrobiopterin <-> NAD + Tetrahydrobiopterin  (cytosol)

2. 2-Amino-4-hydroxy-6-(erythro-1,2,3-trihydroxypropyl) (R04620)
   3 H2O + ahdt -> 3 Phosphate + dhnpt  (cytosol)

3. 2-Amino-4-hydroxy-6-(D-erythro-1,2,3-trihydroxypropyl)-7,8- (R03504)
   dhnpt -> gcald + 6-hydroxymethyl dihydropterin  (cytosol)

4. 2-Amino-4-hydroxy-6-hydroxymethyl-7,8-dihydropteridine:4- (R03066)
   4abz + 6-hydroxymethyl dihydropterin -> H2O + dhpt  (cytosol)